Drug metabolism in Homo sapiens (part 3 of 4)
Subsystem of blankName (saracardoso/Metabolic_Models), a genome-scale metabolic model of Homo sapiens. It holds 572 reactions and 55 genes.

reaction | equation | compartment | EC | gene rule | PMID
MAR12375: oxidation of pravastatin to 3-hydroxy pravastatin in hepatocytes | H+ + NADPH + O2 + pravastatin => H2O + NADP+ + 3'-S-hydroxy-pravastatin | endoplasmic reticulum | 1.14.13.-, 1.14.13.30 | CYP3A4 or CYP4F2 or CYP4F3 | 9929499, 1680649, 9804052, 11192473 Closed in the default model.
MAR12894: 3HPVSitr | 3'-S-hydroxy-pravastatin [endoplasmic reticulum] => 3'-S-hydroxy-pravastatin [cytosol] | several | - | - | - Closed in the default model.
MAR12376: efflux of 3-S-hydroxy-pravastatin into bile | ATP [cytosol] + H2O [cytosol] + 3'-S-hydroxy-pravastatin [cytosol] => ADP [cytosol] + H+ [cytosol] + Pi [cytosol] + 3'-S-hydroxy-pravastatin [extracellular] | several | - | ABCC2 or ABCB11 or ABCG2 | 16714062, 17177112 Closed in the default model.
MAR12377: 3-hydroxy pravastatin exit into portal blood | 3'-S-hydroxy-pravastatin [cytosol] <=> 3'-S-hydroxy-pravastatin [extracellular] | several | - | - | 11192473
MAR12378: uptake of 3-hydroxy pravastatin by hepatocytes | HCO3- [cytosol] + 3'-S-hydroxy-pravastatin [extracellular] => HCO3- [extracellular] + 3'-S-hydroxy-pravastatin [cytosol] | several | - | SLCO1B1 or SLCO2B1 | 17177112 Closed in the default model.
MAR12991: 3HPVSCOAhc | ATP + CoA + 3'-S-hydroxy-pravastatin => AMP + PPi + 3'-S-hydroxy-pravastatin-CoA | cytosol | - | - | -
MAR12379: conversion of 3-hydroxy simvastatin lactone to acid form | H2O + 3'-hydroxy-simvastatin-lactone form => H+ + 3'-hydroxy-simvastatin-acid form | cytosol | 3.1.1.2 | PON3 | 1976071, 9321523 Closed in the default model.
MAR12380: efflux of 3-hydroxy-simvastatin-acid form into bile | ATP [cytosol] + H2O [cytosol] + 3'-hydroxy-simvastatin-acid form [cytosol] => ADP [cytosol] + H+ [cytosol] + Pi [cytosol] + 3'-hydroxy-simvastatin-acid form [extracellular] | several | - | - | - Closed in the default model.
MAR12381: acid catalyzed rearrangement of 6-beta-hydroxy-simvastatin to 3-hydroxy simvastatin | 6'-beta-hydroxy simvastatin lactone => 3'-hydroxy-simvastatin-lactone form | endoplasmic reticulum | 1.14.13.-, 1.14.14.1 | CYP2D6 or CYP3A5 or CYP2C8 or CYP3A4 | 9321523, 9804052, 1976071, 1971563, 15998357, 9217719, 16388406 Closed in the default model.
MAR12899: 3HSMVitr | 3'-hydroxy-simvastatin-lactone form [endoplasmic reticulum] => 3'-hydroxy-simvastatin-lactone form [cytosol] | several | - | - | - Closed in the default model.
MAR12382: isomerization of pravastatin to 3-alpha-iso-pravastatin in hepatocytes | pravastatin => 3-alpha-iso-pravastatin | cytosol | - | - | 9929499, 1680649, 11192473, 9804052 Closed in the default model.
MAR12387: oxidation of acetaminophen to 3-OH-acetaminophen in hepatocytes | H+ + NADPH + O2 + acetaminophen/paracetamol => H2O + NADP+ + 3-hydroxy-acetaminophen | endoplasmic reticulum | 1.14.13.- | CYP2E1 or CYP2A6 | 11095574 Closed in the default model.
MAR12389: excretion of 4-beta-OH-gliclazide into bile | ATP [cytosol] + H2O [cytosol] + 4-beta-OH-gliclazide [cytosol] => ADP [cytosol] + H+ [cytosol] + Pi [cytosol] + 4-beta-OH-gliclazide [extracellular] | several | - | - | 1794262 Closed in the default model.
MAR12390: oxidation of gliclazide to 4-beta-OH-gliclazide in hepatocytes | H+ + NADPH + O2 + Gliclazide => H2O + NADP+ + 4-beta-OH-gliclazide | endoplasmic reticulum | - | - | 18204476, 1794262, 17517049, 8825191, 3984386 Closed in the default model.
MAR12903: 4BHGLZitr | 4-beta-OH-gliclazide [endoplasmic reticulum] => 4-beta-OH-gliclazide [cytosol] | several | - | - | - Closed in the default model.
MAR12391: excretion of 4-beta-OH-gliclazide into hepatic vein | 4-beta-OH-gliclazide [cytosol] => 4-beta-OH-gliclazide [extracellular] | several | - | - | 8825191 Closed in the default model.
MAR12402: efflux of 4-OH-midazolam-glucuronide into hepatic vein | 4-OH-midazolam-glucuronide [cytosol] => 4-OH-midazolam-glucuronide [extracellular] | several | - | - | 18256203, 7199324 Closed in the default model.
MAR12403: glucuronidation of 4-OH-midazolam in enterocytes | UDP-glucuronate + 4-OH-midazolam => H+ + UDP + 4-OH-midazolam-glucuronide | endoplasmic reticulum | - | UGT2B4 or UGT2B7 or UGT1A4 | 8689807, 3196361, 8185679, 18256203, 17998299 Closed in the default model.
MAR12906: 4HMDGLUCitr | 4-OH-midazolam-glucuronide [endoplasmic reticulum] => 4-OH-midazolam-glucuronide [cytosol] | several | - | - | - Closed in the default model.
MAR12404: oxidation of midazolam to 4-OH-midazolam in hepatocytes | H+ + NADPH + O2 + Midazolam => H2O + NADP+ + 4-OH-midazolam | endoplasmic reticulum | 1.14.13.-, 1.14.14.1 | CYP3A5 or CYP3A4 | 8689807, 3196361, 8185679, 18256203, 17635335
MAR12907: 4OHMDZitr | 4-OH-midazolam [endoplasmic reticulum] => 4-OH-midazolam [cytosol] | several | - | - | - Closed in the default model.
MAR12405: efflux of 4-OH-midazolam into hepatic vein | 4-OH-midazolam [cytosol] => 4-OH-midazolam [extracellular] | several | - | - | 18256203, 7199324 Closed in the default model.
MAR12406: oxidation of triol metabolite to 3-keto-5,6,-dihydroxy-pravastatin in hepatocytes | H+ + NADPH + O2 + triol metabolite of pravastatin => 2 H2O + NADP+ + 3-keto-5,6,-dihydroxy-pravastatin | endoplasmic reticulum | 1.14.13.- | CYP3A4 | 9929499, 1680649, 9804052, 11192474 Closed in the default model.
MAR12908: 56DHPVSitr | 3-keto-5,6,-dihydroxy-pravastatin [endoplasmic reticulum] => 3-keto-5,6,-dihydroxy-pravastatin [cytosol] | several | - | - | - Closed in the default model.
MAR12407: efflux of 3-keto-5,6,-dihydroxy-pravastatin into bile | ATP [cytosol] + H2O [cytosol] + 3-keto-5,6,-dihydroxy-pravastatin [cytosol] => ADP [cytosol] + H+ [cytosol] + Pi [cytosol] + 3-keto-5,6,-dihydroxy-pravastatin [extracellular] | several | - | ABCC2 or ABCB11 or ABCG2 | 16714062, 17177112 Closed in the default model.
MAR12408: exit of 3-keto-5,6,-dihydroxy-pravastatin into hepatic vein | 3-keto-5,6,-dihydroxy-pravastatin [cytosol] => 3-keto-5,6,-dihydroxy-pravastatin [extracellular] | several | - | - | 1680649, 11192473, 9804052, 16714062, 18563955 Closed in the default model.
MAR12412: glucuronidation of 5-hydroxy-fluvastatin | UDP-glucuronate + 5-hydroxy-fluvastatin => H+ + UDP + 5-hydroxy-fluvastatin-glucuronide | endoplasmic reticulum | - | - | 8104114 Closed in the default model.
MAR12414: oxidation of fluvastatin to 5-hydroxy-fluvastatin in hepatocytes | H+ + NADPH + O2 + fluvastatin => H2O + NADP+ + 5-hydroxy-fluvastatin | endoplasmic reticulum | 1.14.13.-, 1.14.14.1 | CYP2D6 or CYP2C9 or CYP2C8 or CYP3A4 | 10064574, 11368292, 8104114, 9804052 Closed in the default model.
MAR12444: glucuronidation of 6-hydroxy-fluvastatin | UDP-glucuronate + 5-hydroxy-fluvastatin => H+ + UDP + 6-hydroxy-fluvastatin-glucuronide | endoplasmic reticulum | - | - | 8104114 Closed in the default model.
MAR12910: 5OHFVSitr | 5-hydroxy-fluvastatin [endoplasmic reticulum] => 5-hydroxy-fluvastatin [cytosol] | several | - | - | - Closed in the default model.
MAR12415: efflux of 5-hydroxy-fluvastatin into bile for excretion into faeces | ATP [cytosol] + H2O [cytosol] + 5-hydroxy-fluvastatin [cytosol] => ADP [cytosol] + H+ [cytosol] + Pi [cytosol] + 5-hydroxy-fluvastatin [extracellular] | several | - | - | - Closed in the default model.
MAR12416: excretion of 6-alpha-OH-gliclazide into bile | ATP [cytosol] + H2O [cytosol] + 6-alpha-OH-gliclazide [cytosol] => ADP [cytosol] + H+ [cytosol] + Pi [cytosol] + 6-alpha-OH-gliclazide [extracellular] | several | - | - | 1794262 Closed in the default model.
MAR12417: oxidation of gliclazide to 6-alpha-OH-gliclazide in hepatocytes | H+ + NADPH + O2 + Gliclazide => H2O + NADP+ + 6-alpha-OH-gliclazide | endoplasmic reticulum | - | - | 18204476, 1794262, 17517049, 8825191, 3984386 Closed in the default model.
MAR12912: 6AHGLZitr | 6-alpha-OH-gliclazide [endoplasmic reticulum] => 6-alpha-OH-gliclazide [cytosol] | several | - | - | - Closed in the default model.
MAR12418: excretion of 6-alpha-OH-gliclazide into hepatic vein | 6-alpha-OH-gliclazide [cytosol] => 6-alpha-OH-gliclazide [extracellular] | several | - | - | 8825191 Closed in the default model.
MAR12419: excretion of 6-beta-OH-gliclazide into bile | ATP [cytosol] + H2O [cytosol] + 6-beta-OH-gliclazide [cytosol] => ADP [cytosol] + H+ [cytosol] + Pi [cytosol] + 6-beta-OH-gliclazide [extracellular] | several | - | - | 1794262 Closed in the default model.
MAR12420: excretion of 6-beta-OH-gliclazide-glucuronide into bile | ATP [cytosol] + H2O [cytosol] + 6-beta-OH-gliclazide-glucuronide [cytosol] => ADP [cytosol] + H+ [cytosol] + Pi [cytosol] + 6-beta-OH-gliclazide-glucuronide [extracellular] | several | - | - | 1794262 Closed in the default model.
MAR12421: glucuronidation of 6-beta-OH-gliclazide-glucuronide in hepatocytes | UDP-glucuronate + 6-beta-OH-gliclazide => H+ + UDP + 6-beta-OH-gliclazide-glucuronide | endoplasmic reticulum | - | - | 3984386 Closed in the default model.
MAR12913: 6BHGLZGLCitr | 6-beta-OH-gliclazide-glucuronide [endoplasmic reticulum] => 6-beta-OH-gliclazide-glucuronide [cytosol] | several | - | - | - Closed in the default model.
MAR12422: excretion of 6-beta-OH-gliclazide-glucuronide into hepatic vein | 6-beta-OH-gliclazide-glucuronide [cytosol] => 6-beta-OH-gliclazide-glucuronide [extracellular] | several | - | - | 8825191 Closed in the default model.
MAR12423: oxidation of gliclazide to 6-beta-OH-gliclazide in hepatocytes | H+ + NADPH + O2 + Gliclazide => H2O + NADP+ + 6-beta-OH-gliclazide | endoplasmic reticulum | 1.14.13.-, 1.14.14.1 | CYP2D6 or CYP2C9 or CYP2C8 or CYP2C19 | 18204476, 1794262, 17517049, 8825191, 3984386 Closed in the default model.
MAR13013: 6BHGLZitr | 6-beta-OH-gliclazide [endoplasmic reticulum] => 6-beta-OH-gliclazide [cytosol] | several | - | - | - Closed in the default model.
MAR12424: excretion of 6-beta-OH-gliclazide into hepatic vein | 6-beta-OH-gliclazide [cytosol] => 6-beta-OH-gliclazide [extracellular] | several | - | - | 8825191 Closed in the default model.
MAR12427: oxidation of 6-exomethylene simvastatin to 6-beta-hydroxy carboxy simvastatin lactone form | NADPH + 2 O2 + 6'-exomethylene-simvastatin-lactone form => H2O2 + NADP+ + 6'-beta-carboxy-simvastatin-lactone form | endoplasmic reticulum | 1.14.13.-, 1.14.14.1 | CYP2D6 or CYP3A5 or CYP2C8 or CYP3A4 | 9321523, 9804052, 1976071, 1971563, 15998357, 9217719, 16388406 Closed in the default model.
MAR12428: efflux of 6-epipravastatin into bile | ATP [cytosol] + H2O [cytosol] + 6-epipravastatin [cytosol] => ADP [cytosol] + H+ [cytosol] + Pi [cytosol] + 6-epipravastatin [extracellular] | several | - | ABCC2 or ABCB11 or ABCG2 | 16714062, 17177112 Closed in the default model.
MAR12431: uptake of 6-epi-pravastatin by hepatocytes | HCO3- [cytosol] + 6-epipravastatin [extracellular] => HCO3- [extracellular] + 6-epipravastatin [cytosol] | several | - | SLCO1B1 or SLCO2B1 | 17177112 Closed in the default model.
MAR12429: 6-epi-pravastatin exit into portal blood | 6-epipravastatin [cytosol] => 6-epipravastatin [extracellular] | several | - | - | 11192473 Closed in the default model.
MAR12430: isomerization of pravastatin to 6-epi-pravastatin in hepatocytes | pravastatin => 6-epipravastatin | cytosol | - | - | 9929499, 1680649, 11192473, 9804052 Closed in the default model.
MAR12436: oxidation of 6-exomethylene simvastatin to 6-beta-hydroxy methyl simvastatin | H+ + H2O + NADPH + O2 + 6'-exomethylene-simvastatin-lactone form => H2O2 + NADP+ + 6'-beta-hydroxy-methyl-simvastatin-lactone form | endoplasmic reticulum | 1.14.13.-, 1.14.14.1 | CYP2D6 or CYP3A5 or CYP2C8 or CYP3A4 | 9321523, 9804052, 1976071, 1971563, 15998357, 9217719, 16388406 Closed in the default model.
MAR12437: conversion of 6-beta-hydroxy simvastatin lactone to acid form | H2O + 6'-beta-hydroxy simvastatin lactone => H+ + 6'-beta-hydroxy simvastatin acid | cytosol | 3.1.1.2 | PON3 | 1976071, 9321523 Closed in the default model.
MAR12438: efflux of 6-beta-hydroxy simvastatin acid into bile | ATP [cytosol] + H2O [cytosol] + 6'-beta-hydroxy simvastatin acid [cytosol] => ADP [cytosol] + H+ [cytosol] + Pi [cytosol] + 6'-beta-hydroxy simvastatin acid [extracellular] | several | - | - | - Closed in the default model.
MAR12439: oxidation of simvastatin to 6-beta-hydroxy simvastatin | H+ + NADPH + O2 + simvastatin lactone form => H2O + NADP+ + 6'-beta-hydroxy simvastatin lactone | endoplasmic reticulum | 1.14.13.-, 1.14.14.1 | CYP2D6 or CYP3A5 or CYP2C8 or CYP3A4 | 9321523, 9804052, 1976071, 1971563, 15998357, 9217719, 16388406 Closed in the default model.
MAR12918: 6HSMVitr | 6'-beta-hydroxy simvastatin lactone [endoplasmic reticulum] => 6'-beta-hydroxy simvastatin lactone [cytosol] | several | - | - | - Closed in the default model.
MAR12443: oxidation of simvastatin to 6-exomethylene lactone form | H+ + NADPH + O2 + simvastatin lactone form => 2 H2O + NADP+ + 6'-exomethylene-simvastatin-lactone form | endoplasmic reticulum | 1.14.13.-, 1.14.14.1 | CYP2D6 or CYP3A5 or CYP2C8 or CYP3A4 | 9321523, 9804052, 1976071, 1971563, 15998357, 9217719, 16388406 Closed in the default model.
MAR12446: oxidation of fluvastatin to 6-hydroxy-fluvastatin in hepatocytes | H+ + NADPH + O2 + fluvastatin => H2O + NADP+ + 6-hydroxy-fluvastatin | endoplasmic reticulum | 1.14.13.- | CYP2C9 | 10064574, 11368292, 8104114, 9804052 Closed in the default model.
MAR12448: excretion of 7-alpha-OH-gliclazide into bile | ATP [cytosol] + H2O [cytosol] + 7-alpha-OH-gliclazide [cytosol] => ADP [cytosol] + H+ [cytosol] + Pi [cytosol] + 7-alpha-OH-gliclazide [extracellular] | several | - | - | 1794262 Closed in the default model.
MAR12449: oxidation of gliclazide to 7-alpha-OH-gliclazide in hepatocytes | H+ + NADPH + O2 + Gliclazide => H2O + NADP+ + 7-alpha-OH-gliclazide | endoplasmic reticulum | - | - | 18204476, 1794262, 17517049, 8825191, 3984386 Closed in the default model.
MAR12923: 7AHGLZitr | 7-alpha-OH-gliclazide [endoplasmic reticulum] => 7-alpha-OH-gliclazide [cytosol] | several | - | - | - Closed in the default model.
MAR12450: excretion of 7-alpha-OH-gliclazide into hepatic vein | 7-alpha-OH-gliclazide [cytosol] => 7-alpha-OH-gliclazide [extracellular] | several | - | - | 8825191 Closed in the default model.
MAR12451: excretion of 7-beta-OH-gliclazide into bile | ATP [cytosol] + H2O [cytosol] + 7-beta-OH-gliclazide [cytosol] => ADP [cytosol] + H+ [cytosol] + Pi [cytosol] + 7-beta-OH-gliclazide [extracellular] | several | - | - | 1794262 Closed in the default model.
MAR12452: excretion of 7-beta-OH-gliclazide-glucuronide into bile | ATP [cytosol] + H2O [cytosol] + 7-beta-OH-gliclazide-glucuronide [cytosol] => ADP [cytosol] + H+ [cytosol] + Pi [cytosol] + 7-beta-OH-gliclazide-glucuronide [extracellular] | several | - | - | 1794262 Closed in the default model.
MAR12453: glucuronidation of 7-beta-OH-gliclazide-glucuronide in hepatocytes | UDP-glucuronate + 7-beta-OH-gliclazide => H+ + UDP + 7-beta-OH-gliclazide-glucuronide | endoplasmic reticulum | - | - | 3984386 Closed in the default model.
MAR12924: 7BHGLZGLCitr | 7-beta-OH-gliclazide-glucuronide [endoplasmic reticulum] => 7-beta-OH-gliclazide-glucuronide [cytosol] | several | - | - | - Closed in the default model.
MAR12454: excretion of 7-beta-OH-gliclazide-glucuronide into hepatic vein | 7-beta-OH-gliclazide-glucuronide [cytosol] => 7-beta-OH-gliclazide-glucuronide [extracellular] | several | - | - | 8825191 Closed in the default model.
MAR12455: oxidation of gliclazide to 7-beta-OH-gliclazide in hepatocytes | H+ + NADPH + O2 + Gliclazide => H2O + NADP+ + 7-beta-OH-gliclazide | endoplasmic reticulum | 1.14.13.-, 1.14.14.1 | CYP2C9 or CYP2C8 or CYP2C19 | 18204476, 1794262, 17517049, 8825191, 3984386 Closed in the default model.
MAR13014: 7BHGLZitr | 7-beta-OH-gliclazide [endoplasmic reticulum] => 7-beta-OH-gliclazide [cytosol] | several | - | - | - Closed in the default model.
MAR12456: excretion of 7-beta-OH-gliclazide into hepatic vein | 7-beta-OH-gliclazide [cytosol] => 7-beta-OH-gliclazide [extracellular] | several | - | - | 8825191 Closed in the default model.
MAR12461: efflux of acetaminophen by P-gp from the enterocytes into lumen | ATP [cytosol] + H2O [cytosol] + acetaminophen/paracetamol [cytosol] => ADP [cytosol] + H+ [cytosol] + Pi [cytosol] + acetaminophen/paracetamol [extracellular] | several | 3.6.3.44 | ABCB1 | 16930294, 20955690 Closed in the default model.
MAR12469: uptake of acetaminophen by enterocytes | acetaminophen/paracetamol [extracellular] => acetaminophen/paracetamol [cytosol] | several | - | - | 8165189, 34689 Closed in the default model.
MAR12926: ACMPitr | acetaminophen/paracetamol [cytosol] => acetaminophen/paracetamol [endoplasmic reticulum] | several | - | - | - Closed in the default model.
MAR12462: glucuronidation of acetaminophen in hepatocytes | UDP-glucuronate + acetaminophen/paracetamol => H+ + UDP + Acetaminophen glucuronide | endoplasmic reticulum | 2.4.1.17 | UGT1A6 or UGT1A9 or UGT1A1 | 11714888, 11215692 Closed in the default model.
MAR12927: ACMPGLUitr | Acetaminophen glucuronide [endoplasmic reticulum] => Acetaminophen glucuronide [cytosol] | several | - | - | - Closed in the default model.
MAR12466: efflux of acetaminophen-glucuronide-conjugate from enterocytes into portal blood | ATP [cytosol] + H2O [cytosol] + Acetaminophen glucuronide [cytosol] => ADP [cytosol] + H+ [cytosol] + Pi [cytosol] + Acetaminophen glucuronide [extracellular] | several | - | ABCC3 | - Closed in the default model.
MAR12467: uptake of acetaminophen-glucuronide-conjugate by the hepatocytes | ATP [cytosol] + H2O [cytosol] + Acetaminophen glucuronide [extracellular] => ADP [cytosol] + H+ [cytosol] + Pi [cytosol] + Acetaminophen glucuronide [cytosol] | several | - | ABCC3 | - Closed in the default model.
MAR13001: NAPQIhr | H+ + NADPH + O2 + acetaminophen/paracetamol => 2 H2O + NADP+ + NAPQI | endoplasmic reticulum | - | - | - Closed in the default model.
MAR12996: TMACMPhr | 5 H+ + 6 NADPH + O2 + SAM + NAPQI + PAPS => 5 H2O + 6 NADP+ + SAH + thiomethyl-conjugate-acetaminophen + PAP | endoplasmic reticulum | - | - | - Closed in the default model.
MAR13006: PAPitr | PAP [endoplasmic reticulum] => PAP [cytosol] | several | - | - | - Closed in the default model.
MAR12732: glucuronidation of thiomethyl-acetaminophen conjugate in hepatocytes | UDP-glucuronate + thiomethyl-conjugate-acetaminophen => H+ + UDP + glucuronide-thiomethyl-acetaminophen conjugate | endoplasmic reticulum | - | - | 1026559 Closed in the default model.
MAR12856: formation of thiomethyl-sulphoxide-conjugate of acetaminophen in hepatocytes | H+ + NADPH + O2 + thiomethyl-conjugate-acetaminophen => H2O + NADP+ + thiomethyl-sulphoxide-conjugate-acetaminophen | endoplasmic reticulum | - | - | 11215692 Closed in the default model.
MAR12873: glucuronidation of thiomethyl-sulphoxide-conjugate of acetaminophen in hepatocytes | UDP-glucuronate + thiomethyl-sulphoxide-conjugate-acetaminophen => H+ + UDP + thiomethyl-sulphoxide-acetaminophen-glucuronide | endoplasmic reticulum | - | - | 1026559 Closed in the default model.
MAR12983: THSACMPitr | thiomethyl-sulphoxide-conjugate-acetaminophen [endoplasmic reticulum] => thiomethyl-sulphoxide-conjugate-acetaminophen [cytosol] | several | - | - | - Closed in the default model.
MAR12985: TMACMPitr | thiomethyl-conjugate-acetaminophen [endoplasmic reticulum] => thiomethyl-conjugate-acetaminophen [cytosol] | several | - | - | - Closed in the default model.
MAR12470: uptake of acetaminophen by the hepatocytes | ATP [cytosol] + H2O [cytosol] + acetaminophen/paracetamol [extracellular] => ADP [cytosol] + H+ [cytosol] + Pi [cytosol] + acetaminophen/paracetamol [cytosol] | several | - | ABCC3 | - Closed in the default model.
MAR12463: uptake of acetaminophen-glutathione-conjugate into the enterocytes | acetaminophen-glutathione-conjugate [extracellular] => acetaminophen-glutathione-conjugate [cytosol] | several | - | - | 533560 Closed in the default model.
MAR12464: efflux of acetaminophen-glutathione-conjugate from enterocytes into portal blood | ATP [cytosol] + H2O [cytosol] + acetaminophen-glutathione-conjugate [cytosol] => ADP [cytosol] + H+ [cytosol] + Pi [cytosol] + acetaminophen-glutathione-conjugate [extracellular] | several | - | ABCC3 | - Closed in the default model.
MAR12465: uptake of acetaminophen-glutathione-conjugate by the hepatocytes | ATP [cytosol] + H2O [cytosol] + acetaminophen-glutathione-conjugate [extracellular] => ADP [cytosol] + H+ [cytosol] + Pi [cytosol] + acetaminophen-glutathione-conjugate [cytosol] | several | - | ABCC3 | - Closed in the default model.
MAR13000: ACMPGLUTitr | acetaminophen-glutathione-conjugate [cytosol] => acetaminophen-glutathione-conjugate [endoplasmic reticulum] | several | - | - | - Closed in the default model.
MAR12993: ACMPGLUTTRsc | acetaminophen-glutathione-conjugate => glutamate + cysteine-conjugate-acetaminophen + glycine | endoplasmic reticulum | - | - | - Closed in the default model.
MAR13004: GLYitr | glycine [endoplasmic reticulum] => glycine [cytosol] | several | - | - | - Closed in the default model.
MAR12998: CYSACMPitr | cysteine-conjugate-acetaminophen [endoplasmic reticulum] => cysteine-conjugate-acetaminophen [cytosol] | several | - | - | - Closed in the default model.
MAR12559: acetylation of cysteine-conjugate-acetaminophen in hepatocytes | acetyl-CoA + cysteine-conjugate-acetaminophen => CoA + H+ + acetaminophen-mercapturate-conjugate/N-acetyl-cysteine-acetaminophen | cytosol | - | - | 11215692 Closed in the default model.
MAR12787: efflux of acetaminophen-mercapturate-conjugate from enterocytes into portal blood | ATP [cytosol] + H2O [cytosol] + acetaminophen-mercapturate-conjugate/N-acetyl-cysteine-acetaminophen [cytosol] => ADP [cytosol] + H+ [cytosol] + Pi [cytosol] + acetaminophen-mercapturate-conjugate/N-acetyl-cysteine-acetaminophen [extracellular] | several | - | ABCC3 | - Closed in the default model.
MAR12788: uptake of acetaminophen-mercapturate-conjugate by the hepatocytes | ATP [cytosol] + H2O [cytosol] + acetaminophen-mercapturate-conjugate/N-acetyl-cysteine-acetaminophen [extracellular] => ADP [cytosol] + H+ [cytosol] + Pi [cytosol] + acetaminophen-mercapturate-conjugate/N-acetyl-cysteine-acetaminophen [cytosol] | several | - | ABCC3 | - Closed in the default model.
MAR12560: efflux of cysteine-conjugate-acetaminophen into hepatic vein | ATP [cytosol] + H2O [cytosol] + cysteine-conjugate-acetaminophen [cytosol] => ADP [cytosol] + H+ [cytosol] + Pi [cytosol] + cysteine-conjugate-acetaminophen [extracellular] | several | - | - | 1026559, 11215692 Closed in the default model.
MAR12474: alternative pathway for formation of AM19 from AM1 in hepatocytes | H+ + NADPH + O2 + AM1 (cyclosporine) => H2O + NADP+ + AM19 (cyclosporine) | endoplasmic reticulum | 1.14.13.-, 1.14.14.1 | CYP3A5 or CYP3A4 | 8595701
MAR12928: AM19CSitr | AM19 (cyclosporine) [endoplasmic reticulum] <=> AM19 (cyclosporine) [cytosol] | several | - | - | -
MAR12476: efflux of AM19-cyclosporine into bile | ATP [cytosol] + H2O [cytosol] + AM19 (cyclosporine) [cytosol] => ADP [cytosol] + H+ [cytosol] + Pi [cytosol] + AM19 (cyclosporine) [extracellular] | several | - | - | 8361996, 8595701, 3276417, 1788988 Closed in the default model.
MAR12524: efflux of AM19-cyclosporine into hepatic vein | AM19 (cyclosporine) [cytosol] <=> AM19 (cyclosporine) [extracellular] | several | - | - | 8361996, 8595701, 3276417, 1788988
MAR12475: oxidation of AM9 to AM19 (cyclosporine) in hepatocytes | H+ + NADPH + O2 + AM9 (cyclosporine) => H2O + NADP+ + AM19 (cyclosporine) | endoplasmic reticulum | - | - | 8361996, 2568911, 10503812 Closed in the default model.
MAR12477: demethylation of AM1A to AM1A4N in hepatocytes | H+ + SAH + AM1A (cyclosporine) => SAM + AM1A4N (cyclosporine) | cytosol | - | - | 8361996, 2568911, 10503812 Closed in the default model.
MAR12478: efflux of AM1A4N-cyclosporine into bile | ATP [cytosol] + H2O [cytosol] + AM1A4N (cyclosporine) [cytosol] => ADP [cytosol] + H+ [cytosol] + Pi [cytosol] + AM1A4N (cyclosporine) [extracellular] | several | - | - | 1788988, 8361996, 8595701, 3276417 Closed in the default model.
MAR12479: oxidation of AM1c to AM1Ac in hepatocytes (alternative mechanism) | O2 + AM1c (cyclosporine) => H+ + H2O + AM1Ac (cyclosporine) | endoplasmic reticulum | - | - | 8595701, 8361996 Closed in the default model.
MAR12481: formation of AM1A-cyclosporine in hepatocytes | NADPH + O2 + AM1AL (cyclosporine) => H2O + NADP+ + AM1A (cyclosporine) | endoplasmic reticulum | - | - | 8361996, 2568911, 10503812 Closed in the default model.
MAR12930: AM1ACSitr | AM1A (cyclosporine) [endoplasmic reticulum] => AM1A (cyclosporine) [cytosol] | several | - | - | - Closed in the default model.
MAR12482: efflux of AM1A-cyclosporine into bile | ATP [cytosol] + H2O [cytosol] + AM1A (cyclosporine) [cytosol] => ADP [cytosol] + H+ [cytosol] + Pi [cytosol] + AM1A (cyclosporine) [extracellular] | several | - | - | 8361996, 8595701, 3276417, 1788988 Closed in the default model.
MAR12483: efflux of AM1A (cyclosporine) into portal blood | AM1A (cyclosporine) [cytosol] => AM1A (cyclosporine) [extracellular] | several | - | - | 8849485, 1389941, 8361996, 8595701 Closed in the default model.
MAR12484: formation of AM1AL-cyclosporine in hepatocytes | NADP+ + AM1 (cyclosporine) => H+ + NADPH + AM1AL (cyclosporine) | cytosol | - | - | 8361996, 2568911, 10503812 Closed in the default model.
MAR12485: efflux of AM1AL-cyclosporine into bile | ATP [cytosol] + H2O [cytosol] + AM1AL (cyclosporine) [cytosol] => ADP [cytosol] + H+ [cytosol] + Pi [cytosol] + AM1AL (cyclosporine) [extracellular] | several | - | - | 1788988, 8361996, 8595701, 3276417 Closed in the default model.
MAR12486: efflux of AM1AL (cyclosporine) into portal blood | AM1AL (cyclosporine) [cytosol] => AM1AL (cyclosporine) [extracellular] | several | - | - | 8849485, 1389941, 8361996, 8595701 Closed in the default model.
MAR12931: AM1ALCSitr | AM1AL (cyclosporine) [cytosol] => AM1AL (cyclosporine) [endoplasmic reticulum] | several | - | - | - Closed in the default model.
MAR12487: demethylation of AM1c9 to AM1c4N9 in hepatocytes (alternative mechanism) | H+ + SAH + AM1c9 (cyclosporine) => SAM + AM1c4N9 (cyclosporine) | cytosol | - | - | 8595701, 8361996 Closed in the default model.
MAR12488: efflux of AM1c4N9-cyclosporine into bile | ATP [cytosol] + H2O [cytosol] + AM1c4N9 (cyclosporine) [cytosol] => ADP [cytosol] + H+ [cytosol] + Pi [cytosol] + AM1c4N9 (cyclosporine) [extracellular] | several | - | - | 1788988, 8361996, 8595701, 3276417 Closed in the default model.
MAR12489: oxidation of AM1c to AM1c9 in hepatocytes (alternative mechanism) | H+ + NADPH + O2 + AM1c (cyclosporine) => H2O + NADP+ + AM1c9 (cyclosporine) | endoplasmic reticulum | - | - | 8595701, 8361996 Closed in the default model.
MAR12932: AM1C9CSitr | AM1c9 (cyclosporine) [endoplasmic reticulum] => AM1c9 (cyclosporine) [cytosol] | several | - | - | - Closed in the default model.
MAR12490: efflux of AM1c9-cyclosporine into bile | ATP [cytosol] + H2O [cytosol] + AM1c9 (cyclosporine) [cytosol] => ADP [cytosol] + H+ [cytosol] + Pi [cytosol] + AM1c9 (cyclosporine) [extracellular] | several | - | - | 8361996, 8595701, 3276417, 1788988 Closed in the default model.
MAR12491: efflux of AM1c9-cyclosporine into hepatic vein | AM1c9 (cyclosporine) [cytosol] => AM1c9 (cyclosporine) [extracellular] | several | - | - | 8361996, 8595701, 3276417, 1788988 Closed in the default model.
MAR12492: oxidation of cyclosporine to AM1c in hepatocytes | H+ + NADPH + O2 + cyclosporine => H2O + NADP+ + AM1c (cyclosporine) | endoplasmic reticulum | - | - | 8361996, 2568911, 10503812 Closed in the default model.
MAR12495: glucuronidation of AM1c in hepatocytes | UDP-glucuronate + AM1c (cyclosporine) => H+ + UDP + AM1c-glucuronide (cyclosporine) | endoplasmic reticulum | - | - | 8361996 Closed in the default model.
MAR13015: AM1CCSitr | AM1c (cyclosporine) [endoplasmic reticulum] => AM1c (cyclosporine) [cytosol] | several | - | - | - Closed in the default model.
MAR12493: efflux of AM1c-cyclosporine into bile | ATP [cytosol] + H2O [cytosol] + AM1c (cyclosporine) [cytosol] => ADP [cytosol] + H+ [cytosol] + Pi [cytosol] + AM1c (cyclosporine) [extracellular] | several | - | - | 8361996, 8595701, 3276417, 1788988 Closed in the default model.
MAR12494: efflux of AM1c-cyclosporine into hepatic vein | AM1c (cyclosporine) [cytosol] => AM1c (cyclosporine) [extracellular] | several | - | - | 8361996, 8595701, 3276417, 1788988 Closed in the default model.
MAR12497: oxidation of cyclosporine to AM1 in hepatocytes | H+ + NADPH + O2 + cyclosporine => H2O + NADP+ + AM1 (cyclosporine) | endoplasmic reticulum | 1.14.13.-, 1.14.14.1 | CYP3A5 or CYP3A4 | 8361996, 2568911, 10503812
MAR13024: AM1CSAitr | AM1 (cyclosporine) [endoplasmic reticulum] => AM1 (cyclosporine) [cytosol] | several | - | - | - Closed in the default model.
MAR12498: efflux of AM1 (cyclosporine) into portal blood | AM1 (cyclosporine) [cytosol] => AM1 (cyclosporine) [extracellular] | several | - | - | 8849485, 1389941, 8361996, 8595701 Closed in the default model.
MAR12525: efflux of AM1-cyclosporine into bile | ATP [cytosol] + H2O [cytosol] + AM1 (cyclosporine) [cytosol] => ADP [cytosol] + H+ [cytosol] + Pi [cytosol] + AM1 (cyclosporine) [extracellular] | several | - | - | 8361996, 8595701, 3276417, 1788988 Closed in the default model.
MAR12499: demethylation of AM9 to AM4N9 in hepatocytes | H+ + SAH + AM9 (cyclosporine) => SAM + AM4N9 (cyclosporine) | cytosol | - | - | 8361996, 2568911, 10503812
MAR12501: efflux of AM4N9-cyclosporine into hepatic vein | AM4N9 (cyclosporine) [cytosol] <=> AM4N9 (cyclosporine) [extracellular] | several | - | - | 8361996, 8595701, 3276417, 1788988
MAR12502: efflux of AM4N9-cyclosporine into bile | ATP [cytosol] + H2O [cytosol] + AM4N9 (cyclosporine) [cytosol] => ADP [cytosol] + H+ [cytosol] + Pi [cytosol] + AM4N9 (cyclosporine) [extracellular] | several | - | - | 8361996, 8595701, 3276417, 1788988 Closed in the default model.
MAR12500: oxidation of AM4N to AM4N9 in hepatocytes | H+ + NADPH + O2 + AM4N (cyclosporine) => H2O + NADP+ + AM4N9 (cyclosporine) | endoplasmic reticulum | - | - | 8361996, 2568911, 10503812 Closed in the default model.
MAR12934: AM4N9CSitr | AM4N9 (cyclosporine) [endoplasmic reticulum] => AM4N9 (cyclosporine) [cytosol] | several | - | - | - Closed in the default model.
MAR12503: demethylation of cyclosporine to AM4N in hepatocytes | H+ + SAH + cyclosporine => SAM + AM4N (cyclosporine) | cytosol | - | - | 8361996, 2568911, 10503812 Closed in the default model.
MAR12504: efflux of AM4N-cyclosporine into bile | ATP [cytosol] + H2O [cytosol] + AM4N (cyclosporine) [cytosol] => ADP [cytosol] + H+ [cytosol] + Pi [cytosol] + AM4N (cyclosporine) [extracellular] | several | - | - | 8361996, 8595701, 3276417, 1788988 Closed in the default model.
MAR12505: efflux of AM4N (cyclosporine) into portal blood | AM4N (cyclosporine) [cytosol] => AM4N (cyclosporine) [extracellular] | several | - | - | 8849485, 1389941, 8361996, 8595701 Closed in the default model.
MAR12935: AM4NCSitr | AM4N (cyclosporine) [cytosol] => AM4N (cyclosporine) [endoplasmic reticulum] | several | - | - | - Closed in the default model.
MAR12506: oxidation of cyclosporine to AM9 in hepatocytes | H+ + NADPH + O2 + cyclosporine => H2O + NADP+ + AM9 (cyclosporine) | endoplasmic reticulum | 1.14.13.-, 1.14.14.1 | CYP3A5 or CYP3A4 | 8361996, 2568911, 10503812
MAR13025: AM9CSAitr | AM9 (cyclosporine) [endoplasmic reticulum] <=> AM9 (cyclosporine) [cytosol] | several | - | - | -
MAR12507: efflux of AM9-cyclosporine into bile | ATP [cytosol] + H2O [cytosol] + AM9 (cyclosporine) [cytosol] => ADP [cytosol] + H+ [cytosol] + Pi [cytosol] + AM9 (cyclosporine) [extracellular] | several | - | - | 8361996, 8595701, 3276417, 1788988 Closed in the default model.
MAR12508: efflux of AM9 (cyclosporine) into portal blood | AM9 (cyclosporine) [cytosol] => AM9 (cyclosporine) [extracellular] | several | - | - | 8849485, 1389941, 8361996, 8595701 Closed in the default model.
MAR12530: excretion of carboxy-gliclazide into bile | ATP [cytosol] + H2O [cytosol] + carboxy-gliclazide [cytosol] => ADP [cytosol] + H+ [cytosol] + Pi [cytosol] + carboxy-gliclazide [extracellular] | several | - | - | 1794262 Closed in the default model.
MAR12531: oxidation of methyl-hydroxy-gliclazide to carboxy-gliclazide in hepatocytes | O2 + Methyl-hydroxy-gliclazide => H+ + H2O + carboxy-gliclazide | endoplasmic reticulum | - | - | 18204476, 1794262, 17517049, 8825191, 3984386 Closed in the default model.
MAR12938: CRGLZitr | carboxy-gliclazide [endoplasmic reticulum] => carboxy-gliclazide [cytosol] | several | - | - | - Closed in the default model.
MAR12532: excretion of carboxy-gliclazide into hepatic vein | carboxy-gliclazide [cytosol] => carboxy-gliclazide [extracellular] | several | - | - | 8825191 Closed in the default model.
MAR12533: hydroxylation of cerivastatin-M1 to M24 in hepatocytes | H+ + NADPH + O2 + cerivastatin-M1 => H2O + NADP+ + cerivastatin-M24 | endoplasmic reticulum | 1.14.14.1, 1.14.13.- | CYP2C8 or CYP3A4 | 10976657, 12433802, 9172950, 10976657, 20739906, 9804052, 11129127 Closed in the default model.